Pathway: Flagellar assembly - Helicobacter pylori UM298
KEGG pathway hem02040
Organism: Helicobacter pylori UM298 (Prokaryotes > Bacteria > Campylobacterota > Helicobacter)
Genes are placed on KEGG's reference pathway by orthology. The organism may not use every step.
Class: Cellular Processes > Cell motility

[Genes]
- K748_04435: flagellar hook-basal body protein FliE [K02408]
- K748_02330: flagellar M-ring protein FliF [K02409]
- K748_02325: flagellar motor switch protein FliG [K02410]
- fliH (K748_02320): flagellar assembly protein H [K02411]
- K748_05265: ATP synthase [K02412; EC 7.4.2.8]
- K748_07635: flagellar hook-length control protein [K02414]
- fliL (K748_01345): flagellar basal body-associated protein FliL [K02415]
- K748_01960: flagellar motor switch protein FliM [K02416]
- K748_00125: flagellar motor switch protein [K02417]
- K748_01955: flagellar motor switch protein FliY [K02417]
- K748_00620: flagellar biosynthesis protein flip [K02419]
- K748_05270: flagellar biosynthesis protein FliQ [K02420]
- K748_03240: flagellar biosynthesis protein FliR [K02421]
- flhA (K748_02010): flagellar biosynthesis protein FlhA [K02400]
- K748_01130: flagellar biosynthesis protein FlhB [K02401]
- flgA (K748_04945): flagellar basal body P-ring biosynthesis protein FlgA [K02386]
- K748_04425: flagellar basal body rod protein FlgB [K02387]
- K748_04430: flagellar basal body rod protein FlgC [K02388]
- flgD (K748_07630): flagellar basal body rod modification protein [K02389]
- flgE (K748_01650): flagellar hook protein FlgE [K02390]
- flgE (K748_07625): flagellar hook protein FlgE [K02390]
- K748_02295: flagellar basal body rod protein FlgG [K02391]
- flgG (K748_04300): flagellar basal body rod protein FlgG [K02392]
- K748_02455: flagellar L-ring protein FlgH [K02393]
- K748_02845: flagellar P-ring protein FlgI [K02394]
- K748_02850: hypothetical protein [K02395]
- flgK (K748_06685): flagellar hook protein FlgK [K02396]
- flgL (K748_02600): flagellar hook protein FlgL [K02397]
- K748_01500: lipoprotein [K09860]
- K748_00225: flagellin B [K02406]
- K748_03630: flagellin B [K02406]
- fliD (K748_01025): flagellar capping protein [K02407]
- K748_01030: flagellar biosynthesis protein FliS [K02422]
- K748_01375: flagellar motor protein MotA [K02556]
- motB (K748_01380): flagellar motor protein MotB [K02557]
- K748_07470: amino acid ABC transporter substrate-binding protein [K02424]
- K748_03720: RNA polymerase sigma factor RpoD [K03086]
- K748_00850: RNA polymerase sigma54 factor [K03092]
- K748_01965: RNA polymerase sigma 70 [K02405]
